Fatty acid biosynthesis in an organism or community that the file does not name
Subsystem of bin2.mdl (vicru93/Community-scale-metabolic-modelling-in-AD), a genome-scale metabolic model of an organism or community that the file does not name. It holds 34 reactions and 15 genes.
The model file names no subsystems; reactions are grouped by the subsystem or pathway that their identifiers have in BiGG, VMH, KEGG or MetaCyc, so a group may be only a fragment of its pathway.

1. biotin-carboxyl-carrier-protein:carbon-dioxide ligase (ADP-forming), EC 6.3.4.14
   ATP + H2CO3 + Holo-[carboxylase] → ADP + Phosphate + H+ + Carboxybiotin-carboxyl-carrier protein  (cytosol)
   Genes: bin2_IDBA_re-assembly_contigs.fa_assembly.RAST.CDS.1116 and bin2_IDBA_re-assembly_contigs.fa_assembly.RAST.CDS.1620
   Rhea 13504; KEGG R04385; MetaNetX MNXR96330

2. fatty-acid--CoA ligase (hexadecenoate), peroxisomal
   ATP + CoA + hexadecenoate → PPi + AMP + Hexadecenoyl-CoA  (cytosol)
   Genes: bin2_IDBA_re-assembly_contigs.fa_assembly.RAST.CDS.1209_mRNA and bin2_IDBA_re-assembly_contigs.fa_assembly.RAST.CDS.1209
   MetaNetX MNXR136034

3. Palmitate:CoA ligase (AMP-forming), EC 6.2.1.3
   ATP + CoA + Palmitate → PPi + AMP + H+ + Palmitoyl-CoA  (cytosol)
   Genes: bin2_IDBA_re-assembly_contigs.fa_assembly.RAST.CDS.1209_mRNA and bin2_IDBA_re-assembly_contigs.fa_assembly.RAST.CDS.1209
   Rhea 30754; KEGG R01280; MetaNetX MNXR99153

4. [Acyl-carrier-protein] acetyltransferase
   CoA + H+ + hexadecanoyl-acp ⇌ Palmitoyl-CoA + ACP  (cytosol)
   Genes: bin2_IDBA_re-assembly_contigs.fa_assembly.RAST.CDS.1126_mRNA and bin2_IDBA_re-assembly_contigs.fa_assembly.RAST.CDS.1126
   KEGG R10700; MetaNetX MNXR114020

5. Malonyl-CoA:[acyl-carrier-protein] S-malonyltransferase, EC 2.3.1.86, 2.3.1.85, 2.3.1.39
   H+ + Malonyl-CoA + ACP ⇌ CoA + Malonyl-acyl-carrierprotein-  (cytosol)
   Genes: bin2_IDBA_re-assembly_contigs.fa_assembly.RAST.CDS.1128 and bin2_IDBA_re-assembly_contigs.fa_assembly.RAST.CDS.1126_mRNA and bin2_IDBA_re-assembly_contigs.fa_assembly.RAST.CDS.1126 and bin2_IDBA_re-assembly_contigs.fa_assembly.RAST.CDS.1128_mRNA
   Rhea 41795; KEGG R01626; MetaNetX MNXR101421

6. butyryl-[acyl-carrier protein]:malonyl-[acyl-carrier-protein] C-acyltransferase (decarboxylating), EC 2.3.1.86, 2.3.1.180, 2.3.1.85, 2.3.1.179, 2.3.1.41
   Butyryl-ACP + Malonyl-acyl-carrierprotein- → CO2 + 3-Oxohexanoyl-[acp] + ACP  (cytosol)
   Genes: bin2_IDBA_re-assembly_contigs.fa_assembly.RAST.CDS.2484_mRNA and bin2_IDBA_re-assembly_contigs.fa_assembly.RAST.CDS.2484
   Rhea 42251; KEGG R04952; MetaNetX MNXR109245

7. (3R)-3-Hydroxyhexanoyl-[acyl-carrier-protein]:NADP+ oxidoreductase, EC 1.1.1.100, 2.3.1.86, 2.3.1.85
   NADPH + 3-Oxohexanoyl-[acp] → NADP + D-3-Hydroxyhexanoyl-[acp]  (cytosol)
   KEGG R04953; MetaNetX MNXR94952, MNXR122847

8. (3R)-3-Hydroxybutanoyl-[acyl-carrier-protein] hydro-lyase, EC 2.3.1.86, 4.2.1.59, 2.3.1.85, 4.2.1.58
   D-3-Hydroxyhexanoyl-[acp] ⇌ H2O + (2E)-Hexenoyl-[acp]  (cytosol)
   Genes: bin2_IDBA_re-assembly_contigs.fa_assembly.RAST.CDS.2483_mRNA and bin2_IDBA_re-assembly_contigs.fa_assembly.RAST.CDS.2483
   KEGG R04954; MetaNetX MNXR122848, MNXR94887

9. Hexanoyl-[acyl-carrier protein]:malonyl-CoA C-acyltransferase(decarboxylating, oxoacyl- and enoyl-reducing), EC 1.3.1.9, 2.3.1.86
   NADH + H+ + (2E)-Hexenoyl-[acp] → NAD + Hexanoyl-ACP  (cytosol)
   Genes: bin2_IDBA_re-assembly_contigs.fa_assembly.RAST.CDS.1127 and bin2_IDBA_re-assembly_contigs.fa_assembly.RAST.CDS.2040
   KEGG R04955; MetaNetX MNXR109246

10. hexanoyl-[acyl-carrier protein]:malonyl-[acyl-carrier-protein] C-acyltransferase (decarboxylating), EC 2.3.1.86, 2.3.1.180, 2.3.1.85, 2.3.1.179, 2.3.1.41
   H+ + Hexanoyl-ACP + Malonyl-acyl-carrierprotein- → CO2 + 3-oxooctanoyl-acp + ACP  (cytosol)
   Genes: bin2_IDBA_re-assembly_contigs.fa_assembly.RAST.CDS.2484_mRNA and bin2_IDBA_re-assembly_contigs.fa_assembly.RAST.CDS.2484
   KEGG R04957; MetaNetX MNXR109248

11. (3R)-3-Hydroxyoctanoyl-[acyl-carrier-protein]:NADP+ oxidoreductase, EC 1.1.1.100, 2.3.1.86, 2.3.1.85
   NADPH + H+ + 3-oxooctanoyl-acp → NADP + (R)-3-Hydroxyoctanoyl-[acyl-carrier protein]  (cytosol)
   KEGG R04536; MetaNetX MNXR94953

12. (3R)-3-Hydroxybutanoyl-[acyl-carrier-protein] hydro-lyase, EC 2.3.1.86, 4.2.1.59, 4.2.1.58, 2.3.1.85, 4.2.1.61
   (R)-3-Hydroxyoctanoyl-[acyl-carrier protein] ⇌ H2O + (2E)-Octenoyl-[acp]  (cytosol)
   Genes: bin2_IDBA_re-assembly_contigs.fa_assembly.RAST.CDS.2483_mRNA and bin2_IDBA_re-assembly_contigs.fa_assembly.RAST.CDS.2483
   KEGG R04537; MetaNetX MNXR94888

13. Octanoyl-[acyl-carrier protein]:malonyl-CoA C-acyltransferase(decarboxylating, oxoacyl- and enoyl-reducing), EC 1.3.1.9, 2.3.1.86
   NADH + H+ + (2E)-Octenoyl-[acp] → NAD + Octanoyl-ACP  (cytosol)
   Genes: bin2_IDBA_re-assembly_contigs.fa_assembly.RAST.CDS.1127 and bin2_IDBA_re-assembly_contigs.fa_assembly.RAST.CDS.2040
   KEGG R04958; MetaNetX MNXR109249

14. Octanoyl-[acyl-carrier protein]:malonyl-[acyl-carrier-protein] C-acyltransferase (decarboxylating), EC 2.3.1.86, 2.3.1.180, 2.3.1.85, 2.3.1.179, 2.3.1.41
   Octanoyl-ACP + Malonyl-acyl-carrierprotein- → CO2 + 3-oxodecanoyl-acp + ACP  (cytosol)
   Genes: bin2_IDBA_re-assembly_contigs.fa_assembly.RAST.CDS.2484_mRNA and bin2_IDBA_re-assembly_contigs.fa_assembly.RAST.CDS.2484
   KEGG R04960; MetaNetX MNXR109251

15. (3R)-3-Hydroxydecanoyl-[acyl-carrier-protein]:NADP+ oxidoreductase, EC 1.1.1.100, 2.3.1.86, 2.3.1.85
   NADPH + H+ + 3-oxodecanoyl-acp → NADP + (R)-3-Hydroxydecanoyl-[acyl-carrier protein]  (cytosol)
   KEGG R04534; MetaNetX MNXR94941

16. (3R)-3-Hydroxybutanoyl-[acyl-carrier-protein] hydro-lyase, EC 2.3.1.86, 4.2.1.58, 2.3.1.85, 4.2.1.61, 4.2.1.60
   (R)-3-Hydroxydecanoyl-[acyl-carrier protein] ⇌ H2O + H+ + (2E)-Decenoyl-[acp]  (cytosol)
   Genes: bin2_IDBA_re-assembly_contigs.fa_assembly.RAST.CDS.2483_mRNA and bin2_IDBA_re-assembly_contigs.fa_assembly.RAST.CDS.2483
   KEGG R04535; MetaNetX MNXR94876

17. Decanoyl-[acyl-carrier protein]:malonyl-CoA C-acyltransferase(decarboxylating, oxoacyl- and enoyl-reducing), EC 1.3.1.9, 2.3.1.86
   NADH + 2 H+ + (2E)-Decenoyl-[acp] → NAD + Decanoyl-ACP  (cytosol)
   Genes: bin2_IDBA_re-assembly_contigs.fa_assembly.RAST.CDS.1127 and bin2_IDBA_re-assembly_contigs.fa_assembly.RAST.CDS.2040
   KEGG R04961; MetaNetX MNXR109252

18. Decanoyl-[acyl-carrier protein]:malonyl-[acyl-carrier-protein] C-acyltransferase (decarboxylating), EC 2.3.1.86, 2.3.1.180, 2.3.1.85, 2.3.1.179, 2.3.1.41
   Decanoyl-ACP + Malonyl-acyl-carrierprotein- → CO2 + 3-oxododecanoyl-acp + ACP  (cytosol)
   Genes: bin2_IDBA_re-assembly_contigs.fa_assembly.RAST.CDS.2484_mRNA and bin2_IDBA_re-assembly_contigs.fa_assembly.RAST.CDS.2484
   KEGG R04963; MetaNetX MNXR109254

19. (3R)-3-Hydroxydodecanoyl-[acyl-carrier-protein]:NADP+ oxidoreductase, EC 1.1.1.100, 2.3.1.86, 2.3.1.85
   NADPH + 3-oxododecanoyl-acp → NADP + D-3-Hydroxydodecanoyl-[acp]  (cytosol)
   KEGG R04964; MetaNetX MNXR122850, MNXR94942

20. (3R)-3-Hydroxybutanoyl-[acyl-carrier-protein] hydro-lyase, EC 2.3.1.86, 4.2.1.59, 4.2.1.58, 2.3.1.85, 4.2.1.61, 4.2.1.60
   D-3-Hydroxydodecanoyl-[acp] ⇌ H2O + (2E)-Dodecenoyl-[acp]  (cytosol)
   Genes: bin2_IDBA_re-assembly_contigs.fa_assembly.RAST.CDS.2483_mRNA and bin2_IDBA_re-assembly_contigs.fa_assembly.RAST.CDS.2483
   KEGG R04965; MetaNetX MNXR94877, MNXR122851

21. Dodecanoyl-[acyl-carrier protein]:malonyl-CoA C-acyltransferase(decarboxylating, oxoacyl- and enoyl-reducing), EC 1.3.1.9, 2.3.1.86
   NADH + 2 H+ + (2E)-Dodecenoyl-[acp] → NAD + Dodecanoyl-ACP  (cytosol)
   Genes: bin2_IDBA_re-assembly_contigs.fa_assembly.RAST.CDS.1127 and bin2_IDBA_re-assembly_contigs.fa_assembly.RAST.CDS.2040
   KEGG R04724; MetaNetX MNXR109080

22. dodecanoyl-[acyl-carrier-protein]:malonyl-[acyl-carrier-protein] C-acyltransferase (decarboxylating), EC 2.3.1.86, 2.3.1.180, 2.3.1.85, 2.3.1.179, 2.3.1.41
   Dodecanoyl-ACP + Malonyl-acyl-carrierprotein- → CO2 + 3-oxotetradecanoyl-acp + ACP  (cytosol)
   Genes: bin2_IDBA_re-assembly_contigs.fa_assembly.RAST.CDS.2484_mRNA and bin2_IDBA_re-assembly_contigs.fa_assembly.RAST.CDS.2484
   KEGG R04726; MetaNetX MNXR109082

23. (3R)-3-Hydroxytetradecanoyl-[acyl-carrier-protein]:NADP+ oxidoreductase, EC 1.1.1.100, 2.3.1.86, 2.3.1.85
   NADPH + 3-oxotetradecanoyl-acp → NADP + HMA  (cytosol)
   KEGG R04566; MetaNetX MNXR94944

24. (3R)-3-Hydroxypalmitoyl-[acyl-carrier-protein] hydro-lyase, EC 2.3.1.86, 4.2.1.59, 2.3.1.85, 4.2.1.61
   HMA ⇌ H2O + (2E)-Tetradecenoyl-[acp]  (cytosol)
   Genes: bin2_IDBA_re-assembly_contigs.fa_assembly.RAST.CDS.2483_mRNA and bin2_IDBA_re-assembly_contigs.fa_assembly.RAST.CDS.2483
   KEGG R04568; MetaNetX MNXR94879

25. Tetradecanoyl-[acyl-carrier protein]:malonyl-CoA C-acyltransferase(decarboxylating, oxoacyl- and enoyl-reducing), EC 1.3.1.9, 2.3.1.86
   NADH + 2 H+ + (2E)-Tetradecenoyl-[acp] → NAD + Myristoyl-ACP  (cytosol)
   Genes: bin2_IDBA_re-assembly_contigs.fa_assembly.RAST.CDS.1127 and bin2_IDBA_re-assembly_contigs.fa_assembly.RAST.CDS.2040
   KEGG R04966; MetaNetX MNXR109255

26. Tetradecanoyl-[acyl-carrier protein]:malonyl-[acyl-carrier-protein] C-acyltransferase (decarboxylating), EC 2.3.1.86, 2.3.1.180, 2.3.1.85, 2.3.1.179, 2.3.1.41
   Myristoyl-ACP + Malonyl-acyl-carrierprotein- → CO2 + 3-oxohexadecanoyl-acp + ACP  (cytosol)
   Genes: bin2_IDBA_re-assembly_contigs.fa_assembly.RAST.CDS.2484_mRNA and bin2_IDBA_re-assembly_contigs.fa_assembly.RAST.CDS.2484
   KEGG R04968; MetaNetX MNXR109257

27. acetyl-CoA:[acyl-carrier-protein] S-acetyltransferase, EC 2.3.1.86, 2.3.1.180, 2.3.1.38, 2.3.1.85, 2.3.1.179
   Acetyl-CoA + ACP ⇌ CoA + Acetyl-ACP  (cytosol)
   Genes: bin2_IDBA_re-assembly_contigs.fa_assembly.RAST.CDS.1128 and bin2_IDBA_re-assembly_contigs.fa_assembly.RAST.CDS.1128_mRNA
   KEGG R01624; MetaNetX MNXR95376

28. Acyl-[acyl-carrier-protein]:malonyl-[acyl-carrier-protein] C-acyltransferase (decarboxylating), EC 2.3.1.86, 2.3.1.180, 2.3.1.85, 2.3.1.179, 2.3.1.41
   Malonyl-acyl-carrierprotein- + Acetyl-ACP → CO2 + Acetoacetyl-ACP + ACP  (cytosol)
   Genes: bin2_IDBA_re-assembly_contigs.fa_assembly.RAST.CDS.2484_mRNA and bin2_IDBA_re-assembly_contigs.fa_assembly.RAST.CDS.2484
   KEGG R04355; MetaNetX MNXR100912

29. (3R)-3-Hydroxybutanoyl-[acyl-carrier protein]:NADP+ oxidoreductase, EC 1.1.1.100, 2.3.1.86, 2.3.1.85
   NADPH + Acetoacetyl-ACP → NADP + (R)-3-Hydroxybutanoyl-[acyl-carrier protein]  (cytosol)
   KEGG R04533; MetaNetX MNXR94951

30. (3R)-3-Hydroxybutanoyl-[acyl-carrier-protein] hydro-lyase, EC 4.2.1.58
   (R)-3-Hydroxybutanoyl-[acyl-carrier protein] ⇌ H2O + But-2-enoyl-[acyl-carrier protein]  (cytosol)
   Genes: bin2_IDBA_re-assembly_contigs.fa_assembly.RAST.CDS.2483_mRNA and bin2_IDBA_re-assembly_contigs.fa_assembly.RAST.CDS.2483
   KEGG R04428; MetaNetX MNXR94886

31. Butyryl-[acyl-carrier protein]:malonyl-CoA C-acyltransferase(decarboxylating, oxoacyl- and enoyl-reducing), EC 1.3.1.9, 2.3.1.86
   NADH + 2 H+ + But-2-enoyl-[acyl-carrier protein] → NAD + Butyryl-ACP  (cytosol)
   Genes: bin2_IDBA_re-assembly_contigs.fa_assembly.RAST.CDS.1127 and bin2_IDBA_re-assembly_contigs.fa_assembly.RAST.CDS.2040
   KEGG R04429; MetaNetX MNXR108883

32. Acetyl-CoA:carbon-dioxide ligase (ADP-forming), EC 6.4.1.2
   ATP + Acetyl-CoA + H2CO3 → ADP + Phosphate + H+ + Malonyl-CoA  (cytosol)
   Genes: bin2_IDBA_re-assembly_contigs.fa_assembly.RAST.CDS.100 or bin2_IDBA_re-assembly_contigs.fa_assembly.RAST.CDS.100
   Rhea 11309, 11311; KEGG R00742; MetaNetX MNXR95219

33. (3R)-3-Hydroxypalmitoyl-[acyl-carrier-protein] hydro-lyase, EC 2.3.1.86, 2.3.1.85, 4.2.1.61
   R-3-hydroxypalmitoyl-acyl-carrierprotein- ⇌ H2O + (2E)-Hexadecenoyl-[acp]  (cytosol)
   Genes: bin2_IDBA_re-assembly_contigs.fa_assembly.RAST.CDS.2483_mRNA and bin2_IDBA_re-assembly_contigs.fa_assembly.RAST.CDS.2483
   KEGG R04544; MetaNetX MNXR94881

34. Hexadecanoyl-[acyl-carrier protein]:malonyl-CoA C-acyltransferase(decarboxylating, oxoacyl- and enoyl-reducing), EC 1.3.1.9, 2.3.1.86
   NADH + H+ + (2E)-Hexadecenoyl-[acp] → NAD + hexadecanoyl-acp  (cytosol)
   Genes: bin2_IDBA_re-assembly_contigs.fa_assembly.RAST.CDS.1127 and bin2_IDBA_re-assembly_contigs.fa_assembly.RAST.CDS.2040
   KEGG R04969; MetaNetX MNXR109258